AGORA2 Pseudomonas aeruginosa PAO1: Porphyrin and chlorophyll metabolism
Organism: Pseudomonas aeruginosa PAO1
3 reactions and 1 gene.
Reactions are grouped by the subsystem they have in other AGORA2 strains.

reaction | equation | compartment | EC | gene rule | PMID
MPPP9MMEOR: magnesium-protoporphyrin-IX 13-monomethyl ester,NADPH:oxygen oxidoreductase (hydroxylating) | H+ + Mg-Protoporphyrin IX 13-monomethyl ester + NADPH + O2 => H2O + 13(1)-Hydroxy-Mg-protoporphyrin IX 13-monomethyl ester + NADP+ | cytoplasm | - | WP_003114672.1 | -
MPPP9MMEOR2: magnesium-protoporphyrin-IX 13-monomethyl ester,NADPH:oxygen oxidoreductase (hydroxylating) | H+ + 13(1)-Hydroxy-Mg-protoporphyrin IX 13-monomethyl ester + NADPH + O2 => 2 H2O + NADP+ + 13(1)-Oxo-Mg-protoporphyrin IX 13-monomethyl ester | cytoplasm | - | WP_003114672.1 | -
MPPP9MMEOR3: magnesium-protoporphyrin-IX 13-monomethyl ester,NADPH:oxygen oxidoreductase (hydroxylating) | H+ + NADPH + O2 + 13(1)-Oxo-Mg-protoporphyrin IX 13-monomethyl ester => Divinylprotochlorophyllide + 2 H2O + NADP+ | cytoplasm | - | WP_003114672.1 | -